A KEGG organism pathway
Organism: Hydrogenobaculum sp. SN (Prokaryotes > Bacteria > Aquificota > Hydrogenobaculum)
Projected from a reference pathway through KEGG orthologs, so not all of it need apply to this organism.

Reactions
  Benzoyl phosphate => Benzoate. Benzoyl phosphate + H2O <=> Benzoate + Orthophosphate (R01421, EC 3.6.1.7). Catalysed by acylphosphatase: HydSN_0175.
  Phenol => 4-Hydroxybenzoate. 4-Hydroxybenzoate <=> Phenol + CO2 (R01238, EC 4.1.1.61). Catalysed by flavin prenyltransferase: HydSN_1519.

The pathway described above: Aminobenzoate degradation - Hydrogenobaculum sp. SN
KEGG pathway hys00627
Class: Metabolism > Xenobiotics biodegradation and metabolism
